Mada85 (Talon-Jost/SynCom): methyl tert-butyl ether degradation
Organism: an organism or community that the file does not name
21 reactions and 10 genes.

reaction | equation | compartment | EC | gene rule | PMID
Acetyl-CoA:acetyl-CoA C-acetyltransferase | 2 Acetyl-CoA <=> CoA + Acetoacetyl-CoA | cytosol | 2.3.1.16, 2.3.1.9 | gnl_DSMZ_unitig_0_quiver_consensus_118994_117825 or gnl_DSMZ_unitig_0_quiver_consensus_1453431_1452274 or gnl_DSMZ_unitig_0_quiver_consensus_1499749_1500939 or gnl_DSMZ_unitig_0_quiver_consensus_3282040_3280847 or gnl_DSMZ_unitig_0_quiver_consensus_40658_41860 or gnl_DSMZ_unitig_0_quiver_consensus_521762_522949 | -
(S)-3-Hydroxybutanoyl-CoA:NAD+ oxidoreductase | NAD + (S)-3-Hydroxybutyryl-CoA <=> H+ + NADH + Acetoacetyl-CoA | cytosol | 1.1.1.35 | gnl_DSMZ_unitig_0_quiver_consensus_3280824_3278668 or gnl_DSMZ_unitig_0_quiver_consensus_41899_44052 | -
butanoyl-CoA:acetyl-CoA C-butanoyltransferase | Acetyl-CoA + Butyryl-CoA <=> CoA + 3-Oxohexanoyl-CoA | cytosol | 2.3.1.9, 2.3.1.16 | gnl_DSMZ_unitig_0_quiver_consensus_1499749_1501008 or gnl_DSMZ_unitig_0_quiver_consensus_2292460_2293506 | -
(S)-Hydroxyhexanoyl-CoA:NAD+ oxidoreductase | NAD + (S)-Hydroxyhexanoyl-CoA <=> H+ + NADH + 3-Oxohexanoyl-CoA | cytosol | 1.1.1.35 | gnl_DSMZ_unitig_0_quiver_consensus_3280824_3278668 or gnl_DSMZ_unitig_0_quiver_consensus_41899_44052 | -
(S)-3-Hydroxyhexadecanoyl-CoA:NAD+ oxidoreductase | NAD + (S)-3-Hydroxyhexadecanoyl-CoA <=> H+ + NADH + 3-Oxopalmitoyl-CoA | cytosol | 1.1.1.35 | gnl_DSMZ_unitig_0_quiver_consensus_3280824_3278668 or gnl_DSMZ_unitig_0_quiver_consensus_41899_44052 | -
(S)-3-Hydroxydodecanoyl-CoA:NAD+ oxidoreductase | NAD + (S)-3-Hydroxydodecanoyl-CoA <=> H+ + NADH + 3-Oxododecanoyl-CoA | cytosol | 1.1.1.35 | gnl_DSMZ_unitig_0_quiver_consensus_3280824_3278668 or gnl_DSMZ_unitig_0_quiver_consensus_41899_44052 | -
(S)-Hydroxydecanoyl-CoA:NAD+ oxidoreductase | NAD + (S)-Hydroxydecanoyl-CoA <=> H+ + NADH + 3-Oxodecanoyl-CoA | cytosol | 1.1.1.35 | gnl_DSMZ_unitig_0_quiver_consensus_3280824_3278668 or gnl_DSMZ_unitig_0_quiver_consensus_41899_44052 | -
(S)-Hydroxyoctanoyl-CoA:NAD+ oxidoreductase | NAD + (S)-Hydroxyoctanoyl-CoA <=> H+ + NADH + 3-Oxooctanoyl-CoA | cytosol | 1.1.1.35 | gnl_DSMZ_unitig_0_quiver_consensus_3280824_3278668 or gnl_DSMZ_unitig_0_quiver_consensus_41899_44052 | -
3alpha,7alpha,24-trihydroxy-5beta-cholestanoyl-CoA:NAD+ oxidoreductase | NAD + 3alpha,7alpha,24-Trihydroxy-5beta-cholestanoyl-CoA <=> H+ + NADH + 3alpha,7alpha-Dihydroxy-5beta-24-oxocholestanoyl-CoA | cytosol | 1.1.1.35 | gnl_DSMZ_unitig_0_quiver_consensus_3280824_3278668 or gnl_DSMZ_unitig_0_quiver_consensus_41899_44052 | -
3alpha,7alpha,12alpha,24-tetrahydroxy-5beta-cholestanoyl-CoA:NAD+ oxidoreductase | NAD + 3alpha,7alpha,12alpha,24-Tetrahydroxy-5beta-cholestanoyl-CoA <=> H+ + NADH + 3alpha,7alpha,12alpha-Trihydroxy-5beta-24-oxocholestanoyl-CoA | cytosol | 1.1.1.35 | gnl_DSMZ_unitig_0_quiver_consensus_3280824_3278668 or gnl_DSMZ_unitig_0_quiver_consensus_41899_44052 | -
3alpha,7alpha,12alpha,24-tetrahydroxy-5beta-cholestanoyl-CoA:NAD+ oxidoreductase | NAD + (24R,25R)-3alpha,7alpha,12alpha,24-Tetrahydroxy-5beta-cholestan-26- oyl-CoA <=> H+ + NADH + 3alpha,7alpha,12alpha-Trihydroxy-5beta-24-oxocholestanoyl-CoA | cytosol | 1.1.1.35 | gnl_DSMZ_unitig_0_quiver_consensus_3280824_3278668 or gnl_DSMZ_unitig_0_quiver_consensus_41899_44052 | -
(3S)-3-Hydroxyacyl-CoA:NAD+ oxidoreductase | NAD + (Hydroxymethylphenyl)succinyl-CoA <=> H+ + NADH + Benzoylsuccinyl-CoA | cytosol | 1.1.1.35 | gnl_DSMZ_unitig_0_quiver_consensus_3280824_3278668 or gnl_DSMZ_unitig_0_quiver_consensus_41899_44052 | -
(S)-3-hydroxyacyl-CoA:NAD+ oxidoreductase | H+ + NADH + 3-Oxoadipyl-CoA => NAD + (3S)-3-Hydroxyadipyl-CoA | cytosol | 1.1.1.35 | gnl_DSMZ_unitig_0_quiver_consensus_3280824_3278668 or gnl_DSMZ_unitig_0_quiver_consensus_41899_44052 | -
(3S)-3-Hydroxyacyl-CoA:NAD+ oxidoreductase | NAD + (S)-3-Hydroxyacyl-CoA <=> H+ + NADH + 3-Oxoacyl-CoA | cytosol | 1.1.1.35 | gnl_DSMZ_unitig_0_quiver_consensus_3280824_3278668 or gnl_DSMZ_unitig_0_quiver_consensus_41899_44052 | -
(S)-3-Hydroxytetradecanoyl-CoA:NAD+ oxidoreductase | H+ + NADH + 3-Oxotetradecanoyl-CoA => NAD + (S)-3-Hydroxytetradecanoyl-CoA | cytosol | 1.1.1.35 | gnl_DSMZ_unitig_0_quiver_consensus_3280824_3278668 or gnl_DSMZ_unitig_0_quiver_consensus_41899_44052 | -
rxn07680 | NAD + 3-Hydroxy-OPC8-CoA <=> H+ + NADH + 3-Oxo-OPC8-CoA | cytosol | 1.1.1.35 | gnl_DSMZ_unitig_0_quiver_consensus_3280824_3278668 or gnl_DSMZ_unitig_0_quiver_consensus_41899_44052 | -
rxn07684 | NAD + 3-Hydroxy-OPC6-CoA <=> H+ + NADH + 3-Oxo-OPC6-CoA | cytosol | 1.1.1.35 | gnl_DSMZ_unitig_0_quiver_consensus_3280824_3278668 or gnl_DSMZ_unitig_0_quiver_consensus_41899_44052 | -
rxn07688 | NAD + 3-Hydroxy-OPC4-CoA <=> H+ + NADH + 3-Oxo-OPC4-CoA | cytosol | 1.1.1.35 | gnl_DSMZ_unitig_0_quiver_consensus_3280824_3278668 or gnl_DSMZ_unitig_0_quiver_consensus_41899_44052 | -
3-hydroxy-5-methylhex-4-enoyl-CoA:NAD+ oxidoreductase | NAD + 3-Hydroxy-5-methylhex-4-enoyl-CoA <=> H+ + NADH + 5-Methyl-3-oxo-4-hexenoyl-CoA | cytosol | 1.1.1.35 | gnl_DSMZ_unitig_0_quiver_consensus_3280824_3278668 or gnl_DSMZ_unitig_0_quiver_consensus_41899_44052 | -
3-hydroxyacyl-CoA dehydrogenase (3-oxooctadecanoyl-CoA) | NAD + (S)-3-Hydroxyoctadecanoyl-CoA => H+ + NADH + 3-Oxostearoyl-CoA | cytosol | 1.1.1.35 | gnl_DSMZ_unitig_0_quiver_consensus_3280824_3278668 or gnl_DSMZ_unitig_0_quiver_consensus_41899_44052 | -
3-Hydroxy-2-methylpropanoate:NAD+ oxidoreductase | NAD + (2R)-3-hydroxy-2-methylpropanoate <=> H+ + NADH + (2S)-2-methyl-3-oxopropanoate | cytosol | 1.1.1.35 | gnl_DSMZ_unitig_0_quiver_consensus_3280824_3278668 or gnl_DSMZ_unitig_0_quiver_consensus_41899_44052 | -